Latilactobacillus_curvatus_ELA214061__testmultiplegenomes.RAST.fbamodel (TheMEMOLab/SalmonMicrobialGenomeAtlas_SMGA): Streptomycin biosynthesis
Organism: Latilactobacillus curvatus
6 reactions and 4 genes.
The model file names no subsystems; reactions are grouped by the subsystem or pathway that their identifiers have in BiGG, VMH, KEGG or MetaCyc, so a group may be only a fragment of its pathway.

1. ATP:D-glucose 6-phosphotransferase (rxn00216_c0), EC 2.7.1.1, 2.7.1.2
   ATP + D-Glucose <-> ADP + H+ + D-glucose-6-phosphate  (cytosol_0)
   Genes: Latilactobacillus_curvatus_ELA214061__testmultiplegenomes.RAST.CDS.578

2. 1D myo Inositol 3 phosphate phosphohydrolase (rxn00883_c0), EC 3.1.3.25
   H2O + Inositol 3-phosphate -> Phosphate + L-Inositol  (cytosol_0)
   Genes: Latilactobacillus_curvatus_ELA214061__testmultiplegenomes.RAST.CDS.914

3. dTDP-6-deoxy-L-mannose:NADP+ 4-oxidoreductase (rxn02003_c0), EC 1.1.1.133
   NADP + dTDP-rhamnose <-> NADPH + H+ + dTDP-4-oxo-L-rhamnose  (cytosol_0)
   Genes: Latilactobacillus_curvatus_ELA214061__testmultiplegenomes.RAST.CDS.1449

4. dTTP:alpha-D-glucose-1-phosphate thymidylyltransferase (rxn01675_c0), EC 2.7.7.24
   TTP + Glucose-1-phosphate -> PPi + dTDPglucose  (cytosol_0)
   Genes: unknown gene

5. dTDPglucose 4,6-hydro-lyase (rxn01997_c0), EC 4.2.1.46
   dTDPglucose -> H2O + dTDP-4-oxo-6-deoxy-D-glucose  (cytosol_0)
   Genes: Latilactobacillus_curvatus_ELA214061__testmultiplegenomes.RAST.CDS.455

6. dTDP-4-dehydro-6-deoxy-D-glucose 3,5-epimerase (rxn02000_c0), EC 5.1.3.13
   dTDP-4-oxo-6-deoxy-D-glucose -> dTDP-4-oxo-L-rhamnose  (cytosol_0)
   Genes: unknown gene

Genes: Latilactobacillus_curvatus_ELA214061__testmultiplegenomes.RAST.CDS.578, Latilactobacillus_curvatus_ELA214061__testmultiplegenomes.RAST.CDS.455, Latilactobacillus_curvatus_ELA214061__testmultiplegenomes.RAST.CDS.914, Latilactobacillus_curvatus_ELA214061__testmultiplegenomes.RAST.CDS.1449